One subsystem of pair4_20-220REF (csiro/PLUM), a genome-scale metabolic model of Pseudomonas aeruginosa PAO1: 6 reactions.
The model file names no subsystems; reactions are grouped by the subsystem or pathway that their identifiers have in BiGG, VMH, KEGG or MetaCyc, so a group may be only a fragment of its pathway.

reaction | equation | compartment | EC | gene rule | PMID
PI34P5K 16 0 18 2 | Pail34p hs 16 0 18 2 + ATP => Pail345p hs 16 0 18 2 + ADP + H+ | cytosol | - | - | -
CDIPTr 18 0 18 2 | Cdpdag hs 18 0 18 2 + Myo-Inositol => CMP C9H12N3O8P + Pail hs 18 0 18 2 + H+ | cytosol | - | - | -
PI4P5K 16 0 18 1 | Phosphatidylinositol 4,5-bisphosphate (homo sapiens, C16:0, C18:1) + ATP => Pail345p hs 16 0 18 1 + ADP + H+ | cytosol | - | - | -
PI4P3K 18 1 18 2 | 1-Phosphatidyl-1D-myo-inositol 4-phosphate (homo sapiens, C18:1, C18:2) + ATP => ADP + H+ + Pail34p hs 18 1 18 2 | cytosol | - | - | -
PI34P5K 18 1 18 2 | Pail34p hs 18 1 18 2 + ATP => Pail345p hs 18 1 18 2 + ADP + H+ | cytosol | - | - | -
PI4PLC 18 0 18 0 | Pail4p hs 18 0 18 0 + H2O => Dag hs 18 0 18 0 + 1D-myo-Inositol 1,4-bisphosphate + H+ | cytosol | - | - | -

Subsystem: Expanded Glycerophospholipid metabolism